One subsystem of AGORA2 Streptococcus thermophilus MN ZLW 002, a genome-scale metabolic model of Streptococcus thermophilus MN ZLW 002, version 2.01: 7 reactions and 1 gene.

1. Ferrochelatase, Cytosol
   Fe2+ + Protoporphyrin → 2 H+ + Protoheme  (cytosol)

2. glutamate-1-semialdehyde aminotransferase, EC 5.4.3.8
   L-Glutamate 1-semialdehyde ⇌ 5-Amino-4-oxopentanoate  (cytosol)

3. Porphobilinogen Synthase, EC 4.2.1.24
   2 5-Amino-4-oxopentanoate → 2 H2O + H+ + Porphobilinogen  (cytosol)

4. Hydroxymethylbilane Synthase, EC 2.5.1.61, 4.3.1.8
   H2O + 4 Porphobilinogen → Hydroxymethylbilane + 4 Ammonium  (cytosol)

5. Uroporphyrinogen-Iii Synthase, EC 4.2.1.75
   Hydroxymethylbilane → H2O + Uroporphyrinogen III  (cytosol)

6. Uroporphyrinogen Decarboxylase (Uroporphyrinogen Iii), EC 4.1.1.37
   4 H+ + Uroporphyrinogen III → 4 CO2 + Coproporphyrinogen III  (cytosol)

7. Coproporphyrinogen Oxidase (O2 Required), EC 1.3.3.3
   Coproporphyrinogen III + 2 H+ + O2 → 2 CO2 + 2 H2O + Protoporphyrinogen IX  (cytosol)
   Genes: Y1U_RS05920

Subsystem: Heme synthesis